Phenylalanine, tyrosine and tryptophan biosynthesis in Mycoplasmoides pneumoniae 85084
Subsystem of 1263762.3 (emmamglass/PATHGENN), a genome-scale metabolic model of Mycoplasmoides pneumoniae 85084. It holds 5 reactions and 2 genes.
The model file names no subsystems; reactions are grouped by the subsystem or pathway that their identifiers have in BiGG, VMH, KEGG or MetaCyc, so a group may be only a fragment of its pathway.
Gene identifiers with a prefix, such as daa:AKL17_1428, appear to be sequence matches in KEGG and can belong to other species.

1. ANPRT, EC 2.4.2.18
   Anthranilate + PRPP → N-5-phosphoribosyl-anthranilate + PPi + H+  (cytosol)
   Genes: daa:AKL17_1428

2. Chorismate pyruvatemutase, EC 5.4.99.5
   Chorismate → Prephenate  (cytosol)

3. L-arogenate:2-oxoglutarate aminotransferase, EC 2.6.1.57, 2.6.1.78
   Oxaloacetate + Pretyrosine ⇌ L-Aspartate + Prephenate  (cytosol)
   Genes: mdv:C5Q96_00430

4. Glutamate-Prephenate Aminotransferase, EC 2.6.1.79
   L-Glutamate + Prephenate → 2-Oxoglutarate + Pretyrosine  (cytosol)

5. Prephenate Hydro-Lyase (Decarboxylating; Phenylpyruvate-Forming), EC 4.2.1.51, 4.2.1.91
   Prephenate + H+ → H2O + CO2 + Phenylpyruvate  (cytosol)